SRR9274596.asm1 (Gibbons-Lab/2021_microbiome_course_data): Lysine biosynthesis
Organism: an organism or community that the file does not name
5 reactions and 5 genes.
The model file names no subsystems; reactions are grouped by the subsystem or pathway that their identifiers have in BiGG, VMH, KEGG or MetaCyc, so a group may be only a fragment of its pathway.

reaction | equation | compartment | EC | gene rule | PMID
Dihydrodipicolinate reductase (NADH) reversible | 2,3-Dihydrodipicolinate + H+ + NADH → NAD+ + 2,3,4,5-Tetrahydrodipicolinate | cytosol | 1.3.1.26 | k141_163_10 | -
L-2,3,4,5-tetrahydrodipicolinate N2-acetyltransferase | Acetyl-CoA + H2O + 2,3,4,5-Tetrahydrodipicolinate ⇌ CoA + N-Acetyl-L-2-amino-6-oxopimelate | cytosol | 2.3.1.-, 2.3.1.89 | k141_134_48 or k141_94_3 | -
E N-acetyl-L,L-diaminopimelate aminotransferase | L-Glutamate + N-Acetyl-L-2-amino-6-oxopimelate ⇌ 2-Oxoglutarate + N6-Acetyl-LL-2,6-diaminoheptanedioate | cytosol | 2.6.1.- | k141_471_21 | -
AACT | Acetyl-CoA + 2-Oxoglutarate + H2O + 2 H+ ⇌ CoA + 2 Hydroxybutane 1 2 4 tricarboxylate C7H7O7 | cytosol | - | k141_316_8 | -
HICITD | Homoisocitrate C7H7O7 + NAD+ ⇌ 2 Oxoadipate + CO2 + 3 H+ + NADH | cytosol | - | k141_316_8 | -

Genes: k141_316_8, k141_471_21, k141_163_10, k141_134_48, k141_94_3